A KEGG organism pathway
Organism: Alcaligenes faecalis JQ135 (Prokaryotes > Bacteria > Betaproteobacteria > Alcaligenes)
Projected from a reference pathway through KEGG orthologs, so not all of it need apply to this organism.

Reactions:
  Anthraniloyl-CoA => 2-Methylquinolin-4-ol. Anthraniloyl-CoA + 2 Malonyl-CoA <=> 2-Methylquinolin-4-ol + 3 CO2 + 3 CoA (R12049, EC 2.3.1.-). Catalysed by acyl carrier protein: AFA_13115.
  Phosphoenolpyruvate <=> 3-Phosphonopyruvate (R00661, EC 5.4.2.9). Catalysed by phosphoenolpyruvate phosphomutase: AFA_00195.

Name of this pathway: Biosynthesis of various antibiotics - Alcaligenes faecalis JQ135
KEGG pathway afq00998
Class: Metabolism > Biosynthesis of other secondary metabolites
